Pathway: Nitrogen cycle - Colletotrichum destructivum
KEGG pathway cdet01310
Organism: Colletotrichum destructivum (Eukaryotes > Fungi > Ascomycetes > Sordariomycetes)
Derived from the reference map by orthology, which does not show that the pathway is active here.
Class: Pathway map

This map is essentially the same as map00910 Nitrogen metabolism, but an emphasis here is how chemical compounds are transformed as a biogeochemical cycle and how different microorganisms are involved in specific transformation processes represented by KEGG module M numbers. They include: nitrogen fixation of converting atmospheric nitrogen to ammonia by diazotrophs, such as Rhizobium and Klebsiella, nitrification or oxidation of ammonia to nitrite and nitrate by denitrifying bacteria, such as Nitrosospira, denitrification or reduction of nitrate ultimately to molecular nitrogen by denitrifying bacteria, such as Pseudomonas, dissimilatory nitrate reduction from nitrate to ammonia by many bacteria including Enterobacteria, and annamox or anaerobic ammonium oxidation for conversion of nitrite and ammonium ion directly to molecular nitrogen by certain Planctomycetota. In the nitrogen cycle, eukaryotes are involved only in the energy-consuming assimilatory nitrate reduction. More details of organism groups responsible for each transformation step can be viewed from Taxonomy mapping.

## Assimilatory nitrate reduction, nitrate => ammonia (module M00531, complete in this genome)
(1) Nitrate => Nitrite. Nitrite + NAD+ + H2O <=> Nitrate + NADH + H+ (R00794, EC 1.7.1.1, 1.7.1.2). Catalysed by nitrate reductase (NAD(P)H): CDEST_04339 (87940842), CDEST_05097 (87941600). Alternatively: Nitrite + NADP+ + H2O <=> Nitrate + NADPH + H+ (R00796, EC 1.7.1.2, 1.7.1.3). Catalysed by nitrate reductase (NAD(P)H): CDEST_04339, CDEST_05097.
(2) Nitrite => Ammonia. Ammonia + 3 NAD+ + 2 H2O <=> Nitrite + 3 NADH + 3 H+ (R00787, EC 1.7.1.4). Catalysed by nitrite reductase (NAD(P)H): CDEST_08753 (87945256). Alternatively: Ammonia + 3 NADP+ + 2 H2O <=> Nitrite + 3 NADPH + 3 H+ (R00789, EC 1.7.1.4). Catalysed by nitrite reductase (NAD(P)H): CDEST_08753.

## Modules complete in this genome
Assimilatory nitrate reduction, nitrate => ammonia (M00531)
